AGORA2 Salmonella enterica subsp enterica serovar Enteritidis str 08 0627: Folate metabolism
Organism: Salmonella enterica subsp enterica serovar Enteritidis str 08 0627
22 reactions and 18 genes.

- chorismate + L-glutamine -> 4-amino-4-deoxychorismate + L-glutamate in the cytosol. 4-amino-4-deoxychorismate synthase (EC 2.6.1.85), encoded by 1182761.3.1274_21.peg or 1182761.3.2556_22.peg. MetaNetX MNXR30623.
- 4-amino-4-deoxychorismate -> 4-Aminobenzoate + H+ + Pyruvate in the cytosol. 4-aminobenzoate synthase (EC 4.1.3.38), encoded by 1182761.3.503.peg. MetaNetX MNXR467.
- 2-Amino-4-hydroxy-6-hydroxymethyl-7,8-dihydropteridine diphosphate + 4-Aminobenzoate -> Dihydropteroate + Diphosphate in the cytosol. dihydropteroate synthase (EC 2.5.1.15), encoded by 1182761.3.3188.peg or 1182761.3.3189.peg. MetaNetX MNXR69004.
- ATP + Dihydropteroate + L-glutamate -> ADP + 7,8-Dihydrofolate + H+ + phosphate in the cytosol. dihydrofolate synthase (EC 6.3.2.12), encoded by 1182761.3.2096_11_19.peg. MetaNetX MNXR32670.
- 7,8-Dihydrofolate + NADP+ <-> Folate + NADPH in the cytosol. dihydrofolate reductase (EC 1.5.1.3), encoded by YS7_RS0117515. MetaNetX MNXR2269.
- 7,8-Dihydrofolate + H+ + NADPH <-> NADP+ + 5,6,7,8-Tetrahydrofolate in the cytosol. Dihydrofolate Reductase (EC 1.5.1.3), encoded by 1182761.3.3535_12.peg. Rhea 15012; KEGG R00939; MetaNetX MNXR97401.
- ATP + L-glutamate + 5,6,7,8-Tetrahydrofolate -> ADP + H+ + phosphate + Tetrahydrofolyl-[Glu](2) in the cytosol. TetrahydrofolateL-glutamate gamma-ligase (ADP-forming) (EC 6.3.2.17), encoded by 1182761.3.2096_11_19.peg. MetaNetX MNXR82872.
- 10-Formyltetrahydrofolate + ATP + 4 L-glutamate -> 10-formyltetrahydrofolate-[Glu](5) + ADP + 3 H2O + H+ + phosphate in the cytosol. Folylpolyglutamate Synthetase (10Fthf) (EC 6.3.2.17), encoded by YS7_RS0110385 and YS7_RS0110385. MetaNetX MNXR81305.
- meso-2,6-Diaminoheptanedioate + H2O + NADP+ <-> H+ + L-2-Amino-6-oxopimelate + NADPH + Ammonium in the cytosol. Meso-diaminopimelate D-dehydrogenase (EC 1.4.1.16), encoded by 1182761.3.1717.peg or 1182761.3.2102.peg. MetaNetX MNXR93769.
- 7,8-dihydroneopterin 3-triphosphate(4-) + H2O -> Dihydroneopterin monophosphate + H+ + Diphosphate in the cytosol. Dihydroneopterin triphosphate pyrophosphatase (EC 3.6.1.-), no gene assigned. MetaNetX MNXR1717.
- Dihydroneopterin monophosphate + H2O -> Dihydroneopterin + phosphate in the cytosol. Dihydroneopterin monophosphate dephosphorylase (EC 3.6.1.-), no gene assigned. MetaNetX MNXR1716.
- Dihydroneopterin -> 2-Amino-4-hydroxy-6-hydroxymethyl-7,8-dihydropteridine + glycolaldehyde in the cytosol. dihydroneopterin aldolase (EC 4.1.2.25), encoded by 1182761.3.1925_7.peg. MetaNetX MNXR1567.
- 2-Amino-4-hydroxy-6-hydroxymethyl-7,8-dihydropteridine + ATP -> 2-Amino-4-hydroxy-6-hydroxymethyl-7,8-dihydropteridine diphosphate + AMP + H+ in the cytosol. 2-amino-4-hydroxy-6-hydroxymethyldihydropteridine diphosphokinase (EC 2.7.6.3), encoded by 1182761.3.4045.peg. MetaNetX MNXR55638.
- 5-formyltetrahydrofolate(2-) + ATP -> ADP + 5,10-Methenyltetrahydrofolate + phosphate in the cytosol. 5-Formethyltetrahydrofolate Cyclo-Ligase (EC 6.3.3.2), encoded by YS7_RS0108725. Rhea 10491; KEGG R02301; MetaNetX MNXR99668.
- H2O + 5,10-Methenyltetrahydrofolate <-> 10-Formyltetrahydrofolate + H+ in the cytosol. Methenyltetrahydrofolate Cyclohydrolase (EC 3.5.4.9), encoded by YS7_RS0103745 and YS7_RS0103745. Rhea 23703; KEGG R01655; MetaNetX MNXR101748.
- 10-Formyltetrahydrofolate + H2O -> Formate + H+ + 5,6,7,8-Tetrahydrofolate in the cytosol. formyltetrahydrofolate deformylase (EC 3.5.1.10), encoded by YS7_RS0118920. MetaNetX MNXR2317.
- 5,10-Methylenetetrahydrofolate + NADP+ <-> 5,10-Methenyltetrahydrofolate + NADPH in the cytosol. Methylenetetrahydrofolate Dehydrogenase (NADP) (EC 1.5.1.5), encoded by YS7_RS0103745 and YS7_RS0103745. Rhea 22815; KEGG R01220; MetaNetX MNXR101749.
- 5-Methyltetrahydrofolate + NADP+ <-> 2 H+ + 5,10-Methylenetetrahydrofolate + NADPH in the cytosol. methylenetetrahydrofolate reductase NADPH2 (EC 1.5.1.20), encoded by YS7_RS0116470. MetaNetX MNXR3645.
- GTP + H2O -> Formamidopyrimidine nucleoside triphosphate in the cytosol. GTP 7, 8-8, 9-Dihydrolase (EC 3.5.4.16), encoded by YS7_RS0119190. MetaNetX MNXR2834.
- Formamidopyrimidine nucleoside triphosphate + H2O -> 2,5-Diaminopyrimidine nucleoside triphosphate + Formate + H+ in the cytosol. Formamidopyrimidine Nucleoside Triphosphate 7, 8-8, 9-Dihydrolase (EC 3.5.4.16), encoded by YS7_RS0119190. MetaNetX MNXR85297.
- 2,5-Diaminopyrimidine nucleoside triphosphate -> 2,5-Diamino-6-(5-triphosphoryl-3,4-trihydroxy-2-oxopentyl)- amino-4-oxopyrimidine in the cytosol. GTP 7, 8-8, 9-Dihydrolase (EC 3.5.4.16), encoded by YS7_RS0119190. MetaNetX MNXR74388.
- 7,8-dihydroneopterin 3-triphosphate(4-) + H2O -> 2,5-Diamino-6-(5-triphosphoryl-3,4-trihydroxy-2-oxopentyl)- amino-4-oxopyrimidine in the cytosol. 2-Amino-4-Hydroxy-6- (Erythro-1, 2, 3-Trihydroxypropyl) Dihydropteridine Triphosphate 7, 8-8, 9-Dihydrolase (EC 3.5.4.16), encoded by YS7_RS0119190. MetaNetX MNXR74304.

Genes: 1182761.3.503.peg, 1182761.3.1274_21.peg, 1182761.3.2556_22.peg, 1182761.3.1717.peg, 1182761.3.2102.peg, YS7_RS0117515, 1182761.3.3535_12.peg, 1182761.3.2096_11_19.peg, 1182761.3.1925_7.peg, 1182761.3.3188.peg, 1182761.3.3189.peg, YS7_RS0110385, YS7_RS0108725, YS7_RS0118920, 1182761.3.4045.peg, YS7_RS0116470, YS7_RS0103745, YS7_RS0119190